2014_09_19_dead (marichards/methanococcus): Peptidoglycan biosynthesis
Organism: an organism or community that the file does not name
3 reactions and 3 genes.
The model file names no subsystems; reactions are grouped by the subsystem or pathway that their identifiers have in BiGG, VMH, KEGG or MetaCyc, so a group may be only a fragment of its pathway.

1. Undecaprenyl-diphosphate phosphohydrolase (rxn03901_c0), EC 3.6.1.27
   H2O + Bactoprenyl_diphosphate => H + Phosphate + Undecaprenylphosphate  (cytosol)
   Genes: mmp1144

2. UDPMurAc(oyl-L-Ala-D-gamma-Glu-L-Lys-D-Ala-D-Ala):undecaprenyl- (rxn03904_c0), EC 2.7.8.13
   Undecaprenylphosphate + UDP-N-acetylmuramoyl-L-alanyl-D-glutamyl-6-carboxy-L-lysyl-D-alanyl-_D-alanine => UMP + Undecaprenyl-diphospho-N-acetylmuramoyl-L-alanyl-D-glutamyl-meso-2-6-diaminopimeloyl-D-alanyl-D-alanine  (cytosol)
   Genes: mmp1423

3. UDP-N-acetylglucosamine-N-acetylmuramyl-(pentapeptide)pyrophosphoryl-undecaprenol N-acetylglucosamine transferase (rxn03408_c0), EC 2.4.1.227
   UDP-N-acetylglucosamine + Undecaprenyl-diphospho-N-acetylmuramoyl-L-alanyl-D-glutamyl-meso-2-6-diaminopimeloyl-D-alanyl-D-alanine => UDP + Undecaprenyl-diphospho-N-acetylmuramoyl-N-acetylglucosamine-L-ala-D-glu-meso-2-6-diaminopimeloyl-D-ala-D-ala  (cytosol)
   Genes: mmp0403

Genes: mmp1144, mmp0403, mmp1423